Pantothenate and CoA Biosynthesis in Saccharomyces cerevisiae
Subsystem of yeast_1 (YeastsModels), a genome-scale metabolic model of Saccharomyces cerevisiae. It holds 23 reactions.

1. acyl carrier protein synthase, mitochondrial, EC 2.7.8.7
   CoA + H2O <-> 2 H+ + Pantetheine 4'-phosphate + Adenosine 3',5'-bisphosphate  (mitochondrion)

2. panthetheine-phosphate adenylyltransferase
   ATP + H+ + Pantetheine 4'-phosphate <-> Dephospho-CoA + Diphosphate  (mitochondrion)

3. dephospho-CoA kinase, mitochondrial
   ATP + Dephospho-CoA <-> ADP + CoA + H+  (mitochondrion)

4. 8-amino-7-oxononanoate synthase
   L-Alanine + H+ + Pimeloyl-CoA <-> 8-Amino-7-oxononanoate + CO2 + CoA  (cytoplasm)
   Evidence: PMID 16269718

5. adenosylmethionine-8-amino-7-oxononanoate transaminase, EC 2.6.1.62
   8-Amino-7-oxononanoate + S-Adenosyl-L-methionine <-> S-Adenosyl-4-methylthio-2-oxobutanoate + 7,8-Diaminononanoate  (cytoplasm)

6. dethiobiotin synthase, EC 6.3.3.3
   ATP + CO2 + 7,8-Diaminononanoate <-> ADP + Dethiobiotin + 3 H+ + Phosphate  (cytoplasm)

7. biotin synthase, EC 2.8.1.6
   Dethiobiotin + Sulfur <-> Biotin + 2 H+  (cytoplasm)

8. biotin-[acetyl-CoA-carboxylase] ligase, EC 6.3.4.9
   ATP + Biotin + H+ <-> Biotinyl-5'-AMP + Diphosphate  (cytoplasm)
   Evidence: PMID 9688262

9. CoA hydrolase (peroxisomal)
   CoA + H2O <-> 2 H+ + Pantetheine 4'-phosphate + Adenosine 3',5'-bisphosphate  (peroxisome)
   Evidence: PMID 10922370

10. 2-dehydropantoate 2-reductase, mitochondrial, EC 1.1.1.86
   2-Dehydropantoate + H+ + NADPH <-> NADP+ + (R)-Pantoate  (mitochondrion)

11. 3-methyl-2-oxobutanoate hydroxymethyltransferase, EC 2.1.2.11
   3-Methyl-2-oxobutanoate + H2O + 5,10-Methylenetetrahydrofolate <-> 2-Dehydropantoate + 5,6,7,8-Tetrahydrofolate  (cytoplasm)

12. 2-dehydropantoate 2-reductase, EC 1.1.1.169
   2-Dehydropantoate + H+ + NADPH <-> NADP+ + (R)-Pantoate  (cytoplasm)

13. pantothenate synthase, EC 6.3.2.1
   beta-Alanine + ATP + (R)-Pantoate <-> AMP + H+ + (R)-Pantothenate + Diphosphate  (cytoplasm)

14. pantothenate kinase, EC 2.7.1.33
   ATP + (R)-Pantothenate <-> D-4'-Phosphopantothenate + ADP + H+  (cytoplasm)

15. phosphopantothenate-cysteine ligase
   D-4'-Phosphopantothenate + CTP + L-Cysteine <-> N-((R)-4-Phosphopantothenoyl)-L-cysteine + CMP + H+ + Diphosphate  (cytoplasm)

16. phosphopantothenoylcysteine decarboxylase
   N-((R)-4-Phosphopantothenoyl)-L-cysteine + H+ <-> CO2 + Pantetheine 4'-phosphate  (cytoplasm)

17. pantetheine-phosphate adenylyltransferase
   ATP + H+ + Pantetheine 4'-phosphate <-> Dephospho-CoA + Diphosphate  (cytoplasm)

18. dephospho-CoA kinase
   ATP + Dephospho-CoA <-> ADP + CoA + H+  (cytoplasm)

19. poylamine oxidase, EC 1.5.3.11
   N1-Acetylspermine + H2O + O2 <-> N1-Acetylspermidine + 3-Aminopropanal + Hydrogen peroxide  (cytoplasm)
   Evidence: PMID 12670477

20. polyamine oxidase, EC 1.5.3.11
   N1-Acetylspermidine + H2O + O2 <-> 3-Aminopropanal + N-Acetylputrescine + Hydrogen peroxide  (cytoplasm)
   Evidence: PMID 12670477

21. aldehyde dehydrogenase (3-aminopropanal, NAD), EC 1.2.1.5
   3-Aminopropanal + H2O + NAD+ <-> beta-Alanine + 2 H+ + NADH  (cytoplasm)
   Evidence: PMID 12586697

22. aldehyde dehydrogenase (3-aminopropanal, NAD), EC 1.2.1.5
   3-Aminopropanal + H2O + NAD+ <-> beta-Alanine + 2 H+ + NADH  (cytoplasm)
   Evidence: PMID 12586697

23. poylamine oxidase, EC 1.5.3.11
   H2O + O2 + Spermine <-> 3-Aminopropanal + Hydrogen peroxide + Spermidine  (cytoplasm)
   Evidence: PMID 12670477